AGORA2 Acinetobacter baumannii OIFC074: Beta-alanine metabolism
Organism: Acinetobacter baumannii OIFC074
5 reactions and 9 genes.

1. Aminobutyraldehyde Dehydrogenase (ABUTD), EC 1.2.1.-, 1.2.1.19, 1.2.1.3
   4-Aminobutanal + H2O + NAD+ -> 4-Aminobutanoate + 2 H+ + NADH  (cytosol)
   Genes: (ACIN5074_RS20450 or ACIN5074_RS07655 or ACIN5074_RS22150 or ACIN5074_RS16335 or ACIN5074_RS16060 or ACIN5074_RS18715) or ACIN5074_RS16365

2. 4-Aminobutyraldehyde:nad[c]+ oxidoreductase (ABUTR), EC 1.2.1.3
   4-Aminobutanal + H2O + NADP+ <-> 4-Aminobutanoate + 2 H+ + NADPH  (cytosol)
   Genes: ACIN5074_RS20450 or ACIN5074_RS07655 or ACIN5074_RS22150 or ACIN5074_RS16335 or ACIN5074_RS16060 or ACIN5074_RS18715

3. Aspartate 1-Decarboxylase (ASP1DC), EC 4.1.1.11, 4.1.1.15
   L-aspartate + H+ -> beta-alanine + CO2  (cytosol)
   Genes: 903901.3.2742.peg

4. B-alanine-pyruvate aminotransferase (APATr), EC 2.6.1.18
   beta-alanine + Pyruvate <-> L-alanine + 3-oxopropanoate  (cytosol)
   Genes: ACIN5074_RS06740

5. Beta-Aminopropion Aldehyde:NAD+ Oxidoreductase (BAMPPALDOX)
   beta-Aminopropion aldehyde + H2O + NAD+ -> beta-alanine + 2 H+ + NADH  (cytosol)
   Genes: ACIN5074_RS20450 or ACIN5074_RS22150 or ACIN5074_RS07655 or ACIN5074_RS16060 or ACIN5074_RS16335 or ACIN5074_RS18715